One subsystem of 47678.1147 (emmamglass/PATHGENN), a genome-scale metabolic model of Bacteroides caccae: 7 reactions and 7 genes.
The model file names no subsystems; reactions are grouped by the subsystem or pathway that their identifiers have in BiGG, VMH, KEGG or MetaCyc, so a group may be only a fragment of its pathway.
The model names genes by KEGG entries, such as dpg:DESPIGER_0862. These are probably homologs, not this organism's own genes.

1. 4-carboxymethylenebut-2-en-4-olide lactonohydrolase, EC 3.1.1.45
   trans-4-Carboxymethylenebut-2-en-4-olide + H2O ⇌ Maleylacetate + H+  (cytosol)
   Genes: dpg:DESPIGER_0862 or thc:TCCBUS3UF1_17280 or llu:AKJ09_01258 or cmp:Cha6605_0190 or mzi:HWN40_06365

2. 4-Carboxymethylenebut-2-en-4-olide lactonohydrolase, EC 3.1.1.45
   4-Carboxymethylenebut-2-en-4-olide + H2O ⇌ H+ + Maleylacetate  (cytosol)
   Genes: dpg:DESPIGER_0862 or thc:TCCBUS3UF1_17280 or llu:AKJ09_01258 or cmp:Cha6605_0190 or mzi:HWN40_06365

3. 4-carboxymethylenebut-2-en-4-olide lactonohydrolase, EC 3.1.1.45
   2,5-Dichloro-carboxymethylenebut-2-en-4-olide + H2O → 2,5-Dichloro-4-oxohex-2-enedioate + H+  (cytosol)
   Genes: dpg:DESPIGER_0862 or thc:TCCBUS3UF1_17280 or llu:AKJ09_01258 or cmp:Cha6605_0190 or mzi:HWN40_06365

4. 2,3,5-trichlorodienelactone lactonohydrolase, EC 3.1.1.45
   2,3,5-Trichlorodienelactone + H2O → 2,3,5-Trichloromaleylacetate + H+  (cytosol)
   Genes: dpg:DESPIGER_0862 or thc:TCCBUS3UF1_17280 or llu:AKJ09_01258 or cmp:Cha6605_0190 or mzi:HWN40_06365

5. rxn03706, EC 1.13.11.2
   4-Chlorocatechol + O2 → 5-Chloro-2-hydroxymuconic semialdehyde + H+  (cytosol)
   Genes: sdj:NCTC13534_00262

6. rxn03691, EC 5.5.1.1
   3-Chloro-cis,cis-muconate + H+ ⇌ Cl- + Protoanemonin + CO2  (cytosol)
   Genes: rgi:RGI145_20855

7. Protoanemonin lactonohydrolase, EC 3.1.1.45
   Protoanemonin + H2O ⇌ cis-Acetylacrylate + H+  (cytosol)
   Genes: dpg:DESPIGER_0862 or thc:TCCBUS3UF1_17280 or llu:AKJ09_01258 or cmp:Cha6605_0190 or mzi:HWN40_06365

Genes: dpg:DESPIGER_0862, thc:TCCBUS3UF1_17280, llu:AKJ09_01258, cmp:Cha6605_0190, mzi:HWN40_06365, sdj:NCTC13534_00262, rgi:RGI145_20855

Subsystem: Chlorocyclohexane and chlorobenzene degradation